Starch and sucrose metabolism in Olsenella profusa F019501
Subsystem of AGORA 1.03 Olsenella profusa F019501, a genome-scale metabolic model of Olsenella profusa F019501. It holds 21 reactions and 16 genes.

reaction | equation | compartment | EC | gene rule | PMID
1,4-beta-D-Glucan glucohydrolase | cellobiose + H2O -> 2 D-glucose | cytosol | 3.2.1.21, 3.2.1.74 | g.207382.CDS.161 or g.207382.CDS.753 or g.207382.CDS.623 or g.207382.CDS.639 or g.207382.CDS.69 or g.207382.CDS.2092 | -
beta-glucosidase (methyl-alpha-D-glucoside) | H2O + alpha-Methyl-D-glucoside <-> D-glucose + methanol | cytosol | - | g.207382.CDS.623 or g.207382.CDS.753 or g.207382.CDS.161 or g.207382.CDS.2092 or g.207382.CDS.69 or g.207382.CDS.639 | -
beta-glucosidase | H2O + beta-Methylglucoside <-> D-glucose + methanol | cytosol | - | g.207382.CDS.623 or g.207382.CDS.161 or g.207382.CDS.753 or g.207382.CDS.2092 or g.207382.CDS.69 or g.207382.CDS.639 | -
1,4-beta-D-Glucan glucohydrolase, reversible | cellobiose + H2O <-> 2 beta D-glucose | cytosol | - | g.207382.CDS.623 or g.207382.CDS.161 or g.207382.CDS.753 or g.207382.CDS.2092 or g.207382.CDS.639 or g.207382.CDS.69 | -
Maltodextrin glucosidase (dextrin) | Dextrin + 5 H2O -> 6 D-glucose | cytosol | - | g.207382.CDS.853 | -
beta-fructofuranosidase | H2O + Sucrose 6-phosphate -> D-Fructose + D-Glucose 6-phosphate | cytosol | 3.2.1.26 | - | -
glycogen synthase (ADPGlc) | ADP alpha-D-glucoside(2-) -> ADP + Glycogen + H+ | cytosol | 2.4.1.21 | g.207382.CDS.720 or g.207382.CDS.1184 | -
glycogen phosphorylase | Glycogen + phosphate -> D-Glucose 1-phosphate | cytosol | - | g.207382.CDS.812 or g.207382.CDS.392 | -
Isomaltose 6-alpha-D-glucanohydrolase | H2O + Isomaltose, Brachiose -> 2 D-glucose | cytosol | - | g.207382.CDS.853 | -
maltose-6-phosphate hydrolase | H2O + Maltose 6-phosphate -> D-Glucose 6-phosphate + D-glucose | cytosol | - | g.207382.CDS.378 | -
trehalose-6-phosphate hydrolase | H2O + alpha,alpha-Trehalose 6-phosphate -> D-Glucose 6-phosphate + D-glucose | cytosol | 3.2.1.122, 3.2.1.93 | g.207382.CDS.1077 | -
Amylomaltase (maltotriose) | Maltose + maltotriose -> D-glucose + Maltotetraose | cytosol | 2.4.1.25 | g.207382.CDS.598 or g.207382.CDS.791 or g.207382.CDS.515 | -
Amylomaltase (maltotetraose) | Maltose + Maltotetraose -> D-glucose + maltopentaose | cytosol | 2.4.1.25 | g.207382.CDS.515 or g.207382.CDS.791 or g.207382.CDS.598 | -
Amylomaltase (maltopentaose) | Maltose + maltopentaose -> D-glucose + Maltohexaose | cytosol | 2.4.1.25 | g.207382.CDS.598 or g.207382.CDS.515 or g.207382.CDS.791 | -
Amylomaltase (maltohexaose) | Maltose + Maltohexaose -> D-glucose + maltoheptaose | cytosol | 2.4.1.25 | g.207382.CDS.515 or g.207382.CDS.791 or g.207382.CDS.598 | -
Maltodextrin glucosidase (maltoheptaose) | H2O + maltoheptaose -> D-glucose + Maltohexaose | cytosol | 3.2.1.20 | g.207382.CDS.853 | -
Maltodextrin glucosidase (maltohexaose) | H2O + Maltohexaose -> D-glucose + maltopentaose | cytosol | 3.2.1.20 | g.207382.CDS.853 | -
Maltodextrin glucosidase (maltopentaose) | H2O + maltopentaose -> D-glucose + Maltotetraose | cytosol | 3.2.1.20, 3.2.1.74 | g.207382.CDS.853 | -
Maltodextrin glucosidase (maltotetraose) | H2O + Maltotetraose -> D-glucose + maltotriose | cytosol | - | g.207382.CDS.853 | -
Maltodextrin Glucosidase (Maltotriose) | H2O + maltotriose -> D-glucose + Maltose | cytosol | 3.2.1.20 | g.207382.CDS.853 | -
Alpha-Glucosidase | H2O + Maltose -> 2 D-glucose | cytosol | 3.2.1.20 | g.207382.CDS.853 | -